Pyrimidine metabolism in an organism or community that the file does not name
Subsystem of Mycoplasmoidaceae_MAG_05__testmultiplegenomes_RAST_fbamodel_SEED_model (TheMEMOLab/SalmonMicrobialGenomeAtlas_SMGA), a genome-scale metabolic model of an organism or community that the file does not name. It holds 20 reactions and 11 genes.
The model file names no subsystems; reactions are grouped by the subsystem or pathway that their identifiers have in BiGG, VMH, KEGG or MetaCyc, so a group may be only a fragment of its pathway.

1. thymidine phosphate deoxy alpha D ribosyltransferase (rxn01146_c0), EC 2.4.2.2, 2.4.2.4
   Phosphate + Thymidine ⇌ Thymine + deoxyribose-1-phosphate  (cytosol_0)
   Genes: Mycoplasmoidaceae_MAG_05__testmultiplegenomes.RAST.CDS.703

2. deoxyuridine:orthophosphate 2-deoxy-D-ribosyltransferase (rxn01799_c0), EC 2.4.2.1, 2.4.2.23, 2.4.2.3
   Phosphate + Deoxyuridine ⇌ Uracil + deoxyribose-1-phosphate  (cytosol_0)
   Genes: (Mycoplasmoidaceae_MAG_05__testmultiplegenomes.RAST.CDS.701 or Mycoplasmoidaceae_MAG_05__testmultiplegenomes.RAST.CDS.702 or Mycoplasmoidaceae_MAG_05__testmultiplegenomes.RAST.CDS.700) or Mycoplasmoidaceae_MAG_05__testmultiplegenomes.RAST.CDS.703

3. UMP diphosphate phospho alpha D ribosyltransferase (rxn00711_c0), EC 2.4.2.9
   Uracil + PRPP → PPi + H+ + UMP  (cytosol_0)
   Genes: Mycoplasmoidaceae_MAG_05__testmultiplegenomes.RAST.CDS.110

4. ATP UMP phosphotransferase (rxn00119_c0), EC 2.7.4.14, 2.7.4.22, 2.7.4.4
   ATP + UMP + H+ → UDP + ADP  (cytosol_0)
   Genes: unknown gene

5. Uridine phosphate alpha D ribosyltransferase (rxn01366_c0), EC 2.4.2.2, 2.4.2.3
   Phosphate + Uridine ⇌ Uracil + Ribose 1-phosphate  (cytosol_0)
   Genes: Mycoplasmoidaceae_MAG_05__testmultiplegenomes.RAST.CDS.703

6. Cytidine:orthophosphate alpha-D-ribosyltransferase (rxn01648_c0), EC 2.4.2.2
   Phosphate + Cytidine ⇌ Cytosine + Ribose 1-phosphate  (cytosol_0)
   Genes: Mycoplasmoidaceae_MAG_05__testmultiplegenomes.RAST.CDS.703

7. ATP:thymidine 5'-phosphotransferase (rxn01143_c0), EC 2.7.1.21
   ATP + Thymidine → ADP + H+ + dTMP  (cytosol_0)
   Genes: Mycoplasmoidaceae_MAG_05__testmultiplegenomes.RAST.CDS.199

8. Deoxycytidine aminohydrolase (rxn01800_c0), EC 3.5.4.14, 3.5.4.5
   H2O + H+ + Deoxycytidine → NH3 + Deoxyuridine  (cytosol_0)
   Genes: Mycoplasmoidaceae_MAG_05__testmultiplegenomes.RAST.CDS.705

9. ATP:deoxyuridine 5'-phosphotransferase (rxn01518_c0), EC 2.7.1.21
   ATP + Deoxyuridine → ADP + H+ + dUMP  (cytosol_0)
   Genes: Mycoplasmoidaceae_MAG_05__testmultiplegenomes.RAST.CDS.199

10. Cytidine aminohydrolase (rxn01368_c0), EC 3.5.4.5
   H2O + H+ + Cytidine → NH3 + Uridine  (cytosol_0)
   Genes: Mycoplasmoidaceae_MAG_05__testmultiplegenomes.RAST.CDS.705

11. ATP UDP phosphotransferase (rxn00117_c0), EC 2.7.4.6
   UDP + ATP → ADP + UTP  (cytosol_0)
   Genes: unknown gene

12. UTP L glutamine amido ligase ADP forming (rxn00412_c0), EC 6.3.4.2
   H2O + ATP + L-Glutamine + UTP → ADP + Phosphate + L-Glutamate + CTP + 2 H+  (cytosol_0)
   Genes: Mycoplasmoidaceae_MAG_05__testmultiplegenomes.RAST.CDS.359 or Mycoplasmoidaceae_MAG_05__testmultiplegenomes.RAST.CDS.358

13. UTP:ammonia ligase(ADP-forming) (rxn00410_c0), EC 6.3.4.2
   ATP + NH3 + UTP → ADP + Phosphate + CTP + 2 H+  (cytosol_0)
   Genes: Mycoplasmoidaceae_MAG_05__testmultiplegenomes.RAST.CDS.359 or Mycoplasmoidaceae_MAG_05__testmultiplegenomes.RAST.CDS.358

14. ATP:CMP phosphotransferase (rxn00364_c0), EC 2.7.4.14, 2.7.4.25
   ATP + CMP + H+ → ADP + CDP  (cytosol_0)
   Genes: unknown gene

15. 2'-Deoxycytidine diphosphate:oxidized-thioredoxin 2'-oxidoreductase (rxn06076_c0), EC 1.17.4.1
   CDP + trdrd → H2O + dCDP + trdox  (cytosol_0)
   Genes: Mycoplasmoidaceae_MAG_05__testmultiplegenomes.RAST.CDS.54

16. ATP dCDP phosphotransferase (rxn01673_c0), EC 2.7.4.6
   ATP + dCDP → ADP + dCTP  (cytosol_0)
   Genes: unknown gene

17. NADPH oxidized thioredoxin oxidoreductase (rxn05289_c0), EC 1.6.4.5, 1.8.1.9
   NADPH + H+ + trdox ⇌ NADP + trdrd  (cytosol_0)
   Genes: Mycoplasmoidaceae_MAG_05__testmultiplegenomes.RAST.CDS.698

18. 2 Deoxyuridine 5 diphosphate oxidized thioredoxin 2 oxidoreductase (rxn06075_c0), EC 1.17.4.1
   UDP + trdrd → H2O + dUDP + trdox  (cytosol_0)
   Genes: Mycoplasmoidaceae_MAG_05__testmultiplegenomes.RAST.CDS.54

19. ATP CDP phosphotransferase (rxn00409_c0), EC 2.7.4.6
   CDP + ATP → ADP + CTP  (cytosol_0)
   Genes: unknown gene

20. ATP dTDP phosphotransferase (rxn01512_c0), EC 2.7.4.6
   ATP + dTDP → TTP + ADP  (cytosol_0)
   Genes: unknown gene

Genes: Mycoplasmoidaceae_MAG_05__testmultiplegenomes.RAST.CDS.703, Mycoplasmoidaceae_MAG_05__testmultiplegenomes.RAST.CDS.199, Mycoplasmoidaceae_MAG_05__testmultiplegenomes.RAST.CDS.110, Mycoplasmoidaceae_MAG_05__testmultiplegenomes.RAST.CDS.359, Mycoplasmoidaceae_MAG_05__testmultiplegenomes.RAST.CDS.358, Mycoplasmoidaceae_MAG_05__testmultiplegenomes.RAST.CDS.705, Mycoplasmoidaceae_MAG_05__testmultiplegenomes.RAST.CDS.54, Mycoplasmoidaceae_MAG_05__testmultiplegenomes.RAST.CDS.701, Mycoplasmoidaceae_MAG_05__testmultiplegenomes.RAST.CDS.702, Mycoplasmoidaceae_MAG_05__testmultiplegenomes.RAST.CDS.700, Mycoplasmoidaceae_MAG_05__testmultiplegenomes.RAST.CDS.698